A KEGG organism pathway
Organism: Cronobacter malonaticus CMCC45402 (Prokaryotes > Bacteria > Enterobacteria > Cronobacter)
Projected from a reference pathway through KEGG orthologs, so not all of it need apply to this organism.

[Reactions]
  L-Aspartate => 4-Phospho-L-aspartate. ATP + L-Aspartate <=> ADP + 4-Phospho-L-aspartate (R00480, EC 2.7.2.4). Catalysed by aspartate kinase: P262_00558; bifunctional aspartokinase / homoserine dehydrogenase 1: P262_04899; bifunctional aspartokinase / homoserine dehydrogenase 2: P262_00209.
  Sulfate => Adenylyl sulfate. ATP + Sulfate <=> Diphosphate + Adenylyl sulfate (R00529, EC 2.7.7.4). Catalysed by sulfate adenylyltransferase subunit 1: P262_01183; sulfate adenylyltransferase subunit 2: P262_01181.
  Pyruvate + L-Aspartate 4-semialdehyde => (2S,4S)-4-Hydroxy-2,3,4,5-tetrahydrodipicolinate. L-Aspartate 4-semialdehyde + Pyruvate <=> (2S,4S)-4-Hydroxy-2,3,4,5-tetrahydrodipicolinate + H2O (R10147, EC 4.3.3.7). Catalysed by 4-hydroxy-tetrahydrodipicolinate synthase: P262_01513, P262_p1103.
  (2S,4S)-4-Hydroxy-2,3,4,5-tetrahydrodipicolinate => 2,3,4,5-Tetrahydrodipicolinate. 2,3,4,5-Tetrahydrodipicolinate + NAD+ + H2O <=> (2S,4S)-4-Hydroxy-2,3,4,5-tetrahydrodipicolinate + NADH + H+ (R04198, EC 1.17.1.8). Catalysed by 4-hydroxy-tetrahydrodipicolinate reductase: P262_04862.
  (2S,4S)-4-Hydroxy-2,3,4,5-tetrahydrodipicolinate => 2,3,4,5-Tetrahydrodipicolinate. 2,3,4,5-Tetrahydrodipicolinate + NADP+ + H2O <=> (2S,4S)-4-Hydroxy-2,3,4,5-tetrahydrodipicolinate + NADPH + H+ (R04199, EC 1.17.1.8). Catalysed by 4-hydroxy-tetrahydrodipicolinate reductase: P262_04862.

[Other genes on the map]
  P262_00362: aspartate-semialdehyde dehydrogenase [K00133; EC 1.2.1.11]

This pathway is Monobactam biosynthesis - Cronobacter malonaticus CMCC45402.
KEGG pathway csi00261
Class: Metabolism > Biosynthesis of other secondary metabolites
